One subsystem of AGORA2 Escherichia coli KTE235, a genome-scale metabolic model of Escherichia coli KTE235, version 2.01: 18 reactions and 33 genes.

reaction | equation | compartment | EC | gene rule | PMID
N-Acetylneuraminate lyase | N-acetylneuraminate → N-acetyl-D-mannosamine + Pyruvate | cytosol | 4.1.3.3 | (WP_001149834.1 or A195_RS09105 or A195_RS10410 or WP_000224714.1) or (A195_RS09105 or WP_001149834.1 or WP_000224714.1 or A195_RS10410) | -
N-Acetyl-D-Mannosamine Kinase | N-acetyl-D-mannosamine + ATP → N-acetyl-D-mannosamine 6-phosphate(2-) + ADP + proton | cytosol | 2.7.1.60 | WP_000629094.1 or A195_RS09120 or WP_000209040.1 or A195_RS10415 | -
N-acetylmannosamine 6-phosphate epimerase | N-acetyl-D-mannosamine 6-phosphate(2-) ⇌ N-acetyl-D-glucosamine 6-phosphate(2-) | cytosol | 5.1.3.9 | A195_RS09115 | -
Phosphoacetylglucosamine Mutase | N-acetyl-D-glucosamine 6-phosphate(2-) ⇌ N-Acetyl-D-glucosamine 1-phosphate | cytosol | 5.4.2.3 | WP_000090575.1 or A195_RS03050 or WP_000816471.1 | -
UDP-N-Acetylglucosamine Diphosphorylase | N-Acetyl-D-glucosamine 1-phosphate + proton + UTP → Diphosphate + UDP-N-acetyl-alpha-D-glucosamine(2-) | cytosol | 2.7.7.23 | 1181779.3.3861_5_4.peg | -
UDP-N-acetylglucosamine 2-epimerase | UDP-N-acetyl-alpha-D-glucosamine(2-) ⇌ UDP-N-acetyl-D-mannosamine | cytosol | 5.1.3.14 | WP_001306792.1 or A195_RS06140 | -
UDP-N-acetyl-D-mannosamine oxidoreductase | Water + 2 Nicotinamide adenine dinucleotide + UDP-N-acetyl-D-mannosamine → 3 proton + 2 Nicotinamide adenine dinucleotide - reduced + UDP-N-acetyl-D-mannosaminouronate | cytosol | 1.1.1.336 | A195_RS06135 or WP_000006621.1 | -
UDP-N-acetyl-D-glucosamine 2-epimerase (Hydrolysis) | Water + UDP-N-acetyl-alpha-D-glucosamine(2-) ⇌ N-acetyl-D-mannosamine + proton + UDP | cytosol | 3.2.1.183, 5.1.3.14, 5.1.3.7 | WP_001306792.1 or A195_RS06140 | -
N-Acetyl-D-mannosamine 6-phosphate hydrolase | N-acetyl-D-mannosamine + hydrogenphosphate ⇌ N-acetyl-D-mannosamine 6-phosphate(2-) + Water | cytosol | - | WP_001309561.1 | -
UDP-N-Acetylglucosamine 4-Epimerase | UDP-N-acetyl-alpha-D-glucosamine(2-) ⇌ UDP-N-acetyl-D-galactosamine(2-) | cytosol | 5.1.3.7 | A195_RS22860 or (WP_001265443.1 or A195_RS22860) | -
UDP-N-acetylglucosamine acyltransferase | (R)-3-Hydroxytetradecanoyl-[acyl-carrier protein] + UDP-N-acetyl-alpha-D-glucosamine(2-) ⇌ acyl carrier protein + UDP-3-O-(3-hydroxytetradecanoyl)-N-acetylglucosamine | cytosol | 2.3.1.129 | A195_RS02070 or WP_000565966.1 | -
UDP-N-acetylglucosamine 1-carboxyvinyltransferase (EC 2.5.1.7) | Phosphoenolpyruvate + UDP-N-acetyl-alpha-D-glucosamine(2-) ⇌ hydrogenphosphate + UDP-N-acetyl-3-O-(1-carboxyvinyl)-D-glucosamine | cytosol | 2.5.1.7 | A195_RS09255 or WP_000357259.1 | -
N-Acetylglucosamine-6-Phosphate Deacetylase | N-acetyl-D-glucosamine 6-phosphate(2-) + Water → Acetate + D-Glucosamine 6-phosphate | cytosol | 3.5.1.25 | WP_001326623.1 or A195_RS23245 or WP_000271154.1 | -
Glucosamine-6-Phosphate Deaminase | D-Glucosamine 6-phosphate + Water → D-Fructose 6-phosphate + Ammonium | cytosol | 3.5.99.6 | WP_001237072.1 or A195_RS23240 | -
Glutamine-Fructose-6-Phosphate Transaminase | D-Fructose 6-phosphate + L-glutamine → D-Glucosamine 6-phosphate + L-glutamate | cytosol | 2.6.1.16 | 1181779.3.3860.peg | -
Hexosaminidase | N,N-diacetylchitobiose + Water ⇌ 2 N-acetyl-D-glucosamine | cytosol | 3.2.1.52 | WP_000529284.1 | -
UDPglucosamine 4-epimerase | UDP-glucosamine ⇌ UDP-galactosamine | cytosol | - | WP_001265443.1 or A195_RS22860 | -
Hexokinase (D-Glucosamine:ATP) | ATP + D-Glucosamine → ADP + D-Glucosamine 6-phosphate + proton | cytosol | 2.7.1.1, 2.7.1.8 | WP_001208153.1 or A195_RS15075 | -

Genes: WP_000090575.1, A195_RS03050, WP_000816471.1, WP_001149834.1, A195_RS09105, A195_RS10410, WP_000224714.1, WP_001326623.1, A195_RS23245, WP_000271154.1, WP_000529284.1, A195_RS09115, WP_000629094.1, A195_RS09120, WP_000209040.1, A195_RS10415, WP_001309561.1, WP_001265443.1, A195_RS22860, WP_001237072.1, A195_RS23240, 1181779.3.3860.peg, WP_001208153.1, A195_RS15075, A195_RS06135, WP_000006621.1, WP_001306792.1, A195_RS06140, A195_RS02070, WP_000565966.1, A195_RS09255, WP_000357259.1, 1181779.3.3861_5_4.peg

Subsystem: Aminosugar metabolism